One subsystem of 679190.3 (emmamglass/bacterialvaginosis_interactions), a genome-scale metabolic model of Hoylesella buccalis ATCC 35310: 56 reactions.
The model file names no subsystems; reactions are grouped by the subsystem or pathway that their identifiers have in BiGG, VMH, KEGG or MetaCyc, so a group may be only a fragment of its pathway.

1. L-Prolinylglycine transport via diffusion (extracellular to periplasm)
   L-Prolinylglycine [extracellular] <=> L-Prolinylglycine [cytosol]

2. farnesyl diphosphate transport (mitochondrial)
   Farnesyldiphosphate [extracellular] <=> Farnesyldiphosphate [cytosol]

3. sulfate transport via sodium symport
   Sulfate [extracellular] + 2 Na+ [extracellular] <=> Sulfate [cytosol] + 2 Na+ [cytosol]

4. Co(III) Reductase: S. oneidensis
   methymenaquinol 7 [extracellular] + 2 Co3+ [extracellular] <=> methylmenaquinone 7 [cytosol] + 2 H+ [cytosol] + 2 Co2+ [cytosol]

5. cobalt (Co+2) transport via diffusion (extracellular to periplasm)
   Co2+ [extracellular] <=> Co2+ [cytosol]

6. Nitrite Reductase, EC 1.7.2.2
   Nitrite [extracellular] + H+ [extracellular] + 3 methymenaquinol 7 [extracellular] <=> 2 H2O [cytosol] + NH3 [cytosol] + 3 methylmenaquinone 7 [cytosol]

7. UDP-N-acetyl-D-glucosamine transport via diffusion (extracellular to periplasm)
   UDP-N-acetylglucosamine [extracellular] <=> UDP-N-acetylglucosamine [cytosol]

8. L-cystine transport via ABC system, EC 3.A.1.3.-
   L-Cystine [extracellular] + H2O [extracellular] + ATP [cytosol] => ADP [cytosol] + Phosphate [cytosol] + H+ [cytosol] + L-Cystine [cytosol]

9. Dipeptide transport (ala-his)
   L-ala-L-his [extracellular] <=> L-ala-L-his [cytosol]

10. Transport of dethiobiotin, mitochondrial
   Dethiobiotin [extracellular] <=> Dethiobiotin [cytosol]

11. fatty acid peroxisomal transport via ABC system
   Tetradecenoyl-CoA [extracellular] + H2O [extracellular] + ATP [cytosol] <=> Tetradecenoyl-CoA [cytosol] + ADP [cytosol] + Phosphate [cytosol] + H+ [cytosol]

12. Intracellular_FADH2_transport
   FADH2 [extracellular] <=> FADH2 [cytosol]

13. calcium (Ca+2) transport via diffusion (extracellular to periplasm)
   Ca2+ [extracellular] <=> Ca2+ [cytosol]

14. Dipeptide transport (ala-leu)
   L-ala-L-leu [extracellular] <=> L-ala-L-leu [cytosol]

15. Dipeptide transport (met-ala)
   L-met-L-ala [extracellular] <=> L-met-L-ala [cytosol]

16. Chloride/Proton Antiport
   H+ [extracellular] + 2 Cl- [extracellular] <=> H+ [cytosol] + 2 Cl- [cytosol]

17. dAMP transport via diffusion (extracellular to periplasm)
   dAMP [extracellular] <=> dAMP [cytosol]

18. glycero-3-phosphoethanolamine transport via diffusion (extracellular to periplasm)
   Glycerophosphoethanolamine [extracellular] <=> Glycerophosphoethanolamine [cytosol]

19. KDO(2)-lipid IV A transport via vector (periplasm to extracellular)
   kdo2-lipid iva [extracellular] <=> kdo2-lipid iva [cytosol]

20. rxn44550_c
   (2S,2'S)-3,3'-disulfanediylbis(2-ammoniopropanoate) [extracellular] <=> (2S,2'S)-3,3'-disulfanediylbis(2-ammoniopropanoate) [cytosol]

21. Light_rxn_2
   3 ADP [cytosol] + 3 Phosphate [extracellular] + 14 H+ [extracellular] <=> 3 H2O [cytosol] + 3 ATP [cytosol] + 11 H+ [cytosol]

22. Mitochondrial thiamine pyrophosphate carrier 1
   TPP [extracellular] <=> TPP [cytosol]

23. Intracellular 3 Phospho D Glyceroyl Phosphate Transport Between Cytosol And Plastid
   1,3-Bisphospho-D-glycerate [extracellular] <=> 1,3-Bisphospho-D-glycerate [cytosol]

24. glycerophoglycerol transport via diffusion (extracellular to periplasm)
   Glycerophosphoglycerol [extracellular] <=> Glycerophosphoglycerol [cytosol]

25. TRANS-RXN0-479.cp
   Selenite [extracellular] + H2O [extracellular] + ATP [cytosol] <=> ADP [cytosol] + Phosphate [cytosol] + H+ [cytosol] + Selenite [cytosol]

26. malate/oxaloacetate shuttle
   Oxaloacetate [extracellular] + L-Malate [extracellular] <=> Oxaloacetate [cytosol] + L-Malate [cytosol]

27. manganese transport in via permease (no H+)
   Mn2+ [extracellular] <=> Mn2+ [cytosol]

28. magnesium transport in/out via permease (no H+), EC 1.A.35.-.-
   Mg [extracellular] <=> Mg [cytosol]

29. TRANS-RXN0-480.cp
   Selenocysteine [extracellular] <=> Selenocysteine [cytosol]

30. 5,10-Methylenetetrahydrofolate transport, diffusion, mitochondrial
   5-10-Methylenetetrahydrofolate [extracellular] <=> 5-10-Methylenetetrahydrofolate [cytosol]

31. fructoselysine transporter via diffusion (extracellular)
   fructoselysine [extracellular] <=> fructoselysine [cytosol]

32. sphinganine 1-phosphate endoplasmic reticular transport
   Sphinganine 1-phosphate [extracellular] <=> Sphinganine 1-phosphate [cytosol]

33. all-trans-Octaprenyl diphosphate
   Farnesylfarnesylgeraniol [extracellular] <=> Farnesylfarnesylgeraniol [cytosol]

34. 3-Methyl-2-oxopentanoate transport, diffusion, mitochondrial
   3MOP [extracellular] <=> 3MOP [cytosol]

35. LalaDgluMdapDala (pentapeptide) transport via diffusion (extracellular to periplasm)
   L-alanine-D-glutamate-meso-2,6-diaminoheptanedioate-D-alanine [extracellular] <=> L-alanine-D-glutamate-meso-2,6-diaminoheptanedioate-D-alanine [cytosol]

36. 3-methyl-2-oxobutanoate transport, diffusion, mitochondrial
   3-Methyl-2-oxobutanoate [extracellular] <=> 3-Methyl-2-oxobutanoate [cytosol]

37. Asparagine/Na+ symporter
   L-Asparagine [extracellular] + Na+ [extracellular] <=> L-Asparagine [cytosol] + Na+ [cytosol]

38. aspartate-glutamate peroxisomal shuttle
   L-Glutamate [extracellular] + L-Aspartate [extracellular] <=> L-Glutamate [cytosol] + L-Aspartate [cytosol]

39. -
   L-Glutamate [extracellular] + L-Proline [extracellular] <=> L-Glutamate [cytosol] + L-Proline [cytosol]

40. L-Isoleucine Transport In Via Sodium Symport
   L-Isoleucine [extracellular] + Na+ [extracellular] <=> L-Isoleucine [cytosol] + Na+ [cytosol]

41. L-tryptophan reversible transport via proton symport (periplasm), EC 2.A.3.1.-
   L-Tryptophan [extracellular] + H+ [extracellular] <=> L-Tryptophan [cytosol] + H+ [cytosol]

42. Trans-Rxnbwi-115637.Ce.Maizeexp.Tyr_Tyr, EC 2.A.3.1.-
   L-Tyrosine [extracellular] + H+ [extracellular] <=> H+ [cytosol] + L-Tyrosine [cytosol]

43. Cotransport of L-alanine and H+
   2 L-Alanine [extracellular] + 2 H+ [extracellular] <=> 2 L-Alanine [cytosol] + 2 H+ [cytosol]

44. Cotransport of L-phenylalanine and H+
   2 L-Phenylalanine [extracellular] + 2 H+ [extracellular] <=> 2 L-Phenylalanine [cytosol] + 2 H+ [cytosol]

45. sodium independent glutamine/arginine exchange
   L-Arginine [extracellular] + L-Glutamine [extracellular] <=> L-Arginine [cytosol] + L-Glutamine [cytosol]

46. glucose 1-dehydrogenase (NADP) extracellular
   NADP [cytosol] + D-Glucose [extracellular] <=> NADPH [cytosol] + H+ [cytosol] + Gluconolactone [cytosol]

47. ATP phosphohydrolase (disaccharide-importing), EC 3.6.3.18
   Cellotetraose [extracellular] + H2O [extracellular] + ATP [cytosol] => Cellotetraose [cytosol] + ADP [cytosol] + Phosphate [cytosol] + H+ [cytosol]

48. Cotransport of L-cysteine and H+
   2 H+ [extracellular] + 2 L-Cysteine [extracellular] <=> 2 H+ [cytosol] + 2 L-Cysteine [cytosol]

49. Cotransport of L-serine and H+
   2 L-Serine [extracellular] + 2 H+ [extracellular] <=> 2 L-Serine [cytosol] + 2 H+ [cytosol]

50. L-Valine Transport In Via Sodium Symport
   L-Valine [extracellular] + Na+ [extracellular] <=> L-Valine [cytosol] + Na+ [cytosol]

51. Cotransport of L-methionine and H+
   2 L-Methionine [extracellular] + 2 H+ [extracellular] <=> 2 L-Methionine [cytosol] + 2 H+ [cytosol]

52. Cotransport of L-glycine and H+
   2 Glycine [extracellular] + 2 H+ [extracellular] <=> 2 Glycine [cytosol] + 2 H+ [cytosol]

53. Cotransport of L-leucine and H+
   2 H+ [extracellular] + 2 L-Leucine [extracellular] <=> 2 H+ [cytosol] + 2 L-Leucine [cytosol]

54. L-Lysine Transport Out Via Proton Antiport Reversible
   L-Lysine [extracellular] + H+ [extracellular] <=> L-Lysine [cytosol] + H+ [cytosol]

55. L-threonine  via sodium symport (periplasm)
   L-Threonine [extracellular] + Na+ [extracellular] <=> L-Threonine [cytosol] + Na+ [cytosol]

56. Cotransport of L-histidine and H+
   2 H+ [extracellular] + 2 L-Histidine [extracellular] <=> 2 H+ [cytosol] + 2 L-Histidine [cytosol]

Subsystem: Transport